HL_60_TB_Zielinski_2017_core (PhysiCelldFBA/dfba_sbml_models): Transport
Organism: Homo sapiens
7 reactions and 16 genes.
The model file names no subsystems; reactions are grouped by the subsystem or pathway that their identifiers have in BiGG, VMH, KEGG or MetaCyc, so a group may be only a fragment of its pathway.

reaction | equation | compartment | EC | gene rule | PMID
glucose transport (uniport) | D-Glucose [extracellular space] ⇌ D-Glucose [cytosol] | several | - | SLC2A7 or SLC2A8 or SLC2A9 or SLC2A9 or SLC2A10 or SLC2A11 or SLC2A12 or SLC2A2 or SLC2A1 or SLC2A3 or SLC2A4 or SLC2A6 or SLC2A14 | -
ornithine transport via diffusion (extracellular to cytosol) | Ornithine [extracellular space] ⇌ Ornithine [cytosol] | several | - | SLC7A1 or SLC7A2 or SLC7A3 | -
r0838 | Ammonium [cytosol] ⇌ Ammonium [mitochondrion] | several | - | HIBCH | -
MAL Lte | L-Malate [extracellular space] ⇌ L-Malate [cytosol] | several | - | - | -
2AOBUTtm | L-2-Amino-3-oxobutanoate [cytosol] ⇌ L-2-Amino-3-oxobutanoate [mitochondrion] | several | - | - | -
Kt | potassium [cytosol] → potassium [extracellular space] | several | - | - | -
R1coa_hs_ter | R group 1 Coenzyme A homo sapiens [cytosol] ⇌ R group 1 Coenzyme A homo sapiens [endoplasmic reticulum] | several | - | - | -

Genes: SLC2A7, SLC2A8, SLC2A9, SLC2A10, SLC2A11, SLC2A12, SLC2A2, SLC2A1, SLC2A3, SLC2A4, SLC2A6, SLC2A14, SLC7A1, SLC7A2, SLC7A3, HIBCH